Parageobacillus_toebii_MAG_03__testmultiplegenomes_RAST_fbamodel_SEED_model (TheMEMOLab/SalmonMicrobialGenomeAtlas_SMGA): Porphyrin and chlorophyll metabolism
Organism: Parageobacillus toebii
31 reactions and 29 genes.
The model file names no subsystems; reactions are grouped by the subsystem or pathway that their identifiers have in BiGG, VMH, KEGG or MetaCyc, so a group may be only a fragment of its pathway.

1. Uroporphyrinogen I carboxy-lyase (rxn03384_c0), EC 4.1.1.37
   4 H+ + UroporphyrinogenI -> 4 CO2 + CoproporphyrinogenI  (cytosol_0)
   Genes: Parageobacillus_toebii_MAG_03__testmultiplegenomes.RAST.CDS.2952

2. ATP:cob(I)yrinic acid-a,c-diamide Cobeta-adenosyltransferase (rxn03535_c0), EC 2.5.1.17
   ATP + H+ + Cob(I)yrinate diamide -> Triphosphate + Adenosyl cobyrinate diamide  (cytosol_0)
   Genes: Parageobacillus_toebii_MAG_03__testmultiplegenomes.RAST.CDS.1870 or Parageobacillus_toebii_MAG_03__testmultiplegenomes.RAST.CDS.1457

3. adenosylcobyric acid synthase (glutamine-hydrolysing) (rxn03540_c0), EC 6.3.5.10
   4 H2O + 4 ATP + 4 L-Glutamine + Adenosyl cobyrinate diamide -> 4 ADP + 4 Phosphate + 4 L-Glutamate + 4 H+ + Adenosylcobyric acid  (cytosol_0)
   Genes: Parageobacillus_toebii_MAG_03__testmultiplegenomes.RAST.CDS.1453 or Parageobacillus_toebii_MAG_03__testmultiplegenomes.RAST.CDS.2819

4. adenosylcobyric acid:(R)-1-aminopropan-2-yl phosphate ligase (rxn04384_c0), EC 6.3.1.10
   ATP + (R)-1-Aminopropan-2-yl phosphate + Adenosylcobyric acid -> ADP + Phosphate + H+ + Adenosyl cobinamide phosphate  (cytosol_0)
   Genes: Parageobacillus_toebii_MAG_03__testmultiplegenomes.RAST.CDS.1876

5. Adenosyl cobinamide phosphate guanyltransferase (rxn03537_c0), EC 2.7.7.62
   GTP + Adenosyl cobinamide phosphate -> PPi + H+ + Adenosylcobinamide-GDP  (cytosol_0)
   Genes: Parageobacillus_toebii_MAG_03__testmultiplegenomes.RAST.CDS.1874

6. Adenosylcobalamin 5'-phosphate synthase (rxn03538_c0), EC 2.7.8.26
   alpha-Ribazole + Adenosylcobinamide-GDP <-> H+ + GMP + Calomide  (cytosol_0)
   Genes: Parageobacillus_toebii_MAG_03__testmultiplegenomes.RAST.CDS.1873

7. adenosylcobinamide amidohydrolase (rxn03541_c0), EC 3.5.1.90
   1-Aminopropan-2-ol + Adenosylcobyric acid <-> H2O + Adenosyl cobinamide  (cytosol_0)
   Genes: Parageobacillus_toebii_MAG_03__testmultiplegenomes.RAST.CDS.2155 or Parageobacillus_toebii_MAG_03__testmultiplegenomes.RAST.CDS.1877

8. Adenosyl cobinamide kinase (rxn03536_c0), EC 2.7.1.156
   ATP + Adenosyl cobinamide -> ADP + H+ + Adenosyl cobinamide phosphate  (cytosol_0)
   Genes: Parageobacillus_toebii_MAG_03__testmultiplegenomes.RAST.CDS.1874

9. rxn04413 (rxn04413_c0), EC 2.7.1.156
   GTP + Adenosyl cobinamide -> GDP + H+ + Adenosyl cobinamide phosphate  (cytosol_0)
   Genes: Parageobacillus_toebii_MAG_03__testmultiplegenomes.RAST.CDS.1874

10. adenosylcobyric acid:(R)-1-aminopropan-2-ol ligase (ADP-forming) (rxn05054_c0), EC 6.3.1.10
   ATP + 1-Aminopropan-2-ol + Adenosylcobyric acid -> ADP + Phosphate + H+ + Adenosyl cobinamide  (cytosol_0)
   Genes: Parageobacillus_toebii_MAG_03__testmultiplegenomes.RAST.CDS.1876

11. protoheme IX farnesyltransferase (rxn05120_c0), EC 2.5.1.-
   H2O + Heme + Farnesyldiphosphate -> PPi + H+ + hemeO  (cytosol_0)
   Genes: Parageobacillus_toebii_MAG_03__testmultiplegenomes.RAST.CDS.2462

12. 5 aminolevulinate hydro lyase adding 5 aminolevulinate and cyclizing porphobilinogen forming (rxn00029_c0), EC 4.2.1.24
   2 5-Aminolevulinate -> 2 H2O + H+ + Porphobilinogen  (cytosol_0)
   Genes: Parageobacillus_toebii_MAG_03__testmultiplegenomes.RAST.CDS.1157

13. porphobilinogen 4 2 carboxyethyl 3 carboxymethylpyrrol 2 ylmethyltransferase hydrolysing (rxn00060_c0), EC 2.5.1.61, 4.3.1.8
   H2O + 4 Porphobilinogen -> 4 NH3 + Hydroxymethylbilane  (cytosol_0)
   Genes: Parageobacillus_toebii_MAG_03__testmultiplegenomes.RAST.CDS.718

14. Hydroxymethylbilane hydro-lyase(cyclizing) (rxn02264_c0), EC 4.2.1.75
   Hydroxymethylbilane <-> H2O + UroporphyrinogenIII  (cytosol_0)
   Genes: Parageobacillus_toebii_MAG_03__testmultiplegenomes.RAST.CDS.1570 or (Parageobacillus_toebii_MAG_03__testmultiplegenomes.RAST.CDS.1158 or Parageobacillus_toebii_MAG_03__testmultiplegenomes.RAST.CDS.719)

15. Uroporphyrinogen-III carboxy-lyase (rxn02288_c0), EC 4.1.1.37
   4 H+ + UroporphyrinogenIII -> 4 CO2 + CoproporphyrinogenIII  (cytosol_0)
   Genes: Parageobacillus_toebii_MAG_03__testmultiplegenomes.RAST.CDS.2952

16. L-threonine-O-3-phosphate carboxy-lyase (rxn04385_c0), EC 4.1.1.81
   H+ + L-Threonine phosphate -> CO2 + (R)-1-Aminopropan-2-yl phosphate  (cytosol_0)
   Genes: Parageobacillus_toebii_MAG_03__testmultiplegenomes.RAST.CDS.1875

17. (S)-4-Amino-5-oxopentanoate 4,5-aminomutase (rxn01629_c0), EC 5.4.3.8
   5-Aminolevulinate <-> L-Glutamate1-semialdehyde  (cytosol_0)
   Genes: Parageobacillus_toebii_MAG_03__testmultiplegenomes.RAST.CDS.3040 or Parageobacillus_toebii_MAG_03__testmultiplegenomes.RAST.CDS.1156

18. ATP:cobinamide Cobeta-adenosyltransferase (rxn05029_c0), EC 2.5.1.17
   ATP + H+ + Cobinamide -> Triphosphate + Adenosyl cobinamide  (cytosol_0)
   Genes: Parageobacillus_toebii_MAG_03__testmultiplegenomes.RAST.CDS.1870 or Parageobacillus_toebii_MAG_03__testmultiplegenomes.RAST.CDS.1457 or Parageobacillus_toebii_MAG_03__testmultiplegenomes.RAST.CDS.1457

19. Protoporphyrinogen-IX:oxygen oxidoreductase (rxn02304_c0), EC 1.3.3.4
   3 O2 + 2 ProtoporphyrinogenIX -> 6 H2O + 2 Protoporphyrin  (cytosol_0)
   Genes: Parageobacillus_toebii_MAG_03__testmultiplegenomes.RAST.CDS.2950

20. ATP:cob(I)alamin Co-beta-adenosyltransferase (rxn01084_c0), EC 2.5.1.17
   ATP + Cbl -> Calomide + Triphosphate  (cytosol_0)
   Genes: Parageobacillus_toebii_MAG_03__testmultiplegenomes.RAST.CDS.1870 or Parageobacillus_toebii_MAG_03__testmultiplegenomes.RAST.CDS.1457

21. cobyrinate L glutamine amido ligase ADP forming (rxn06979_c0), EC 6.3.5.11
   2 H2O + 2 ATP + 2 L-Glutamine + Cobyrinate -> 2 ADP + 2 Phosphate + 2 L-Glutamate + 2 H+ + Cob(II)yrinate diamide  (cytosol_0)
   Genes: Parageobacillus_toebii_MAG_03__testmultiplegenomes.RAST.CDS.2820

22. Nicotinate nucleotide dimethylbenzimidazole phospho D ribosyltransferase (rxn02897_c0), EC 2.4.2.21
   Nicotinate ribonucleotide + Dimethylbenzimidazole <-> H+ + Niacin + alpha-Ribazole 5'-phosphate  (cytosol_0)
   Genes: Parageobacillus_toebii_MAG_03__testmultiplegenomes.RAST.CDS.1455 or Parageobacillus_toebii_MAG_03__testmultiplegenomes.RAST.CDS.1454

23. alpha-ribazole 5-phosphate phosphatase (rxn03150_c0), EC 3.1.3.73
   H2O + alpha-Ribazole 5'-phosphate -> alpha-Ribazole + Phosphate  (cytosol_0)
   Genes: unknown gene

24. S-Adenosyl-L-methionine:uroporphyrin-III C-methyltransferase (rxn02056_c0), EC 4.99.1.4
   2 H+ + Siroheme <-> Sirohydrochlorin + Fe2+  (cytosol_0)
   Genes: Parageobacillus_toebii_MAG_03__testmultiplegenomes.RAST.CDS.2119

25. sirohydrochlorin cobalt-lyase (rxn04045_c0), EC 4.99.1.3
   Co2+ + Sirohydrochlorin <-> 2 H+ + Cobalt-precorrin 2  (cytosol_0)
   Genes: Parageobacillus_toebii_MAG_03__testmultiplegenomes.RAST.CDS.1254

26. S-adenosyl-L-methionine:cobalt-factor-II C20-methyltransferase (rxn14270_c0), EC 2.1.1.151
   S-Adenosyl-L-methionine + Cobalt-precorrin 2 <-> S-Adenosyl-homocysteine + H+ + Cobalt-factor III  (cytosol_0)
   Genes: Parageobacillus_toebii_MAG_03__testmultiplegenomes.RAST.CDS.2823

27. cobalt-precorrin-4 methyltransferase (rxn04048_c0), EC 2.1.1.133
   S-Adenosyl-L-methionine + Cobalt-precorrin 4 <-> S-Adenosyl-homocysteine + H+ + Cobalt-precorrin 5  (cytosol_0)
   Genes: Parageobacillus_toebii_MAG_03__testmultiplegenomes.RAST.CDS.2822

28. precorrin-3B C17-methyltransferase (rxn04047_c0), EC 2.1.1.131
   S-Adenosyl-L-methionine + Cobalt-precorrin 3 <-> S-Adenosyl-homocysteine + Cobalt-precorrin 4  (cytosol_0)
   Genes: Parageobacillus_toebii_MAG_03__testmultiplegenomes.RAST.CDS.1255

29. cobalt precorrin 5A acylhydrolase (rxn07586_c0), EC 3.7.1.12
   H2O + Cobalt-precorrin 5 <-> Acetaldehyde + Cobalt-precorrin 5B  (cytosol_0)
   Genes: Parageobacillus_toebii_MAG_03__testmultiplegenomes.RAST.CDS.2821

30. protoporphyrinogen oxidase (rxn20627_c0), EC 1.3.3.4
   3 O2 + ProtoporphyrinogenIX -> 3 H2O2 + Protoporphyrin  (cytosol_0)
   Genes: Parageobacillus_toebii_MAG_03__testmultiplegenomes.RAST.CDS.2950

31. S-Adenosyl-L-methionine:uroporphyrin-III C-methyltransferase (rxn02774_c0), EC 1.3.1.76
   Precorrin 2 + NAD -> NADH + 2 H+ + Sirohydrochlorin  (cytosol_0)
   Genes: unknown gene

Genes: Parageobacillus_toebii_MAG_03__testmultiplegenomes.RAST.CDS.2952, Parageobacillus_toebii_MAG_03__testmultiplegenomes.RAST.CDS.2822, Parageobacillus_toebii_MAG_03__testmultiplegenomes.RAST.CDS.1876, Parageobacillus_toebii_MAG_03__testmultiplegenomes.RAST.CDS.718, Parageobacillus_toebii_MAG_03__testmultiplegenomes.RAST.CDS.1570, Parageobacillus_toebii_MAG_03__testmultiplegenomes.RAST.CDS.1158, Parageobacillus_toebii_MAG_03__testmultiplegenomes.RAST.CDS.719, Parageobacillus_toebii_MAG_03__testmultiplegenomes.RAST.CDS.1870, Parageobacillus_toebii_MAG_03__testmultiplegenomes.RAST.CDS.1457, Parageobacillus_toebii_MAG_03__testmultiplegenomes.RAST.CDS.2462, Parageobacillus_toebii_MAG_03__testmultiplegenomes.RAST.CDS.1157, Parageobacillus_toebii_MAG_03__testmultiplegenomes.RAST.CDS.1875, Parageobacillus_toebii_MAG_03__testmultiplegenomes.RAST.CDS.1874, Parageobacillus_toebii_MAG_03__testmultiplegenomes.RAST.CDS.3040, Parageobacillus_toebii_MAG_03__testmultiplegenomes.RAST.CDS.1156, Parageobacillus_toebii_MAG_03__testmultiplegenomes.RAST.CDS.1453, Parageobacillus_toebii_MAG_03__testmultiplegenomes.RAST.CDS.2819, Parageobacillus_toebii_MAG_03__testmultiplegenomes.RAST.CDS.2821, Parageobacillus_toebii_MAG_03__testmultiplegenomes.RAST.CDS.1254, Parageobacillus_toebii_MAG_03__testmultiplegenomes.RAST.CDS.1873, Parageobacillus_toebii_MAG_03__testmultiplegenomes.RAST.CDS.2950, Parageobacillus_toebii_MAG_03__testmultiplegenomes.RAST.CDS.2155, Parageobacillus_toebii_MAG_03__testmultiplegenomes.RAST.CDS.1877, Parageobacillus_toebii_MAG_03__testmultiplegenomes.RAST.CDS.2820, Parageobacillus_toebii_MAG_03__testmultiplegenomes.RAST.CDS.1455, Parageobacillus_toebii_MAG_03__testmultiplegenomes.RAST.CDS.1454, Parageobacillus_toebii_MAG_03__testmultiplegenomes.RAST.CDS.2119, Parageobacillus_toebii_MAG_03__testmultiplegenomes.RAST.CDS.1255, Parageobacillus_toebii_MAG_03__testmultiplegenomes.RAST.CDS.2823